Organism: Homo sapiens
Category: Metabolic

Steps
1. NADH + Dihydroxyacetone phosphate + Hydrogen Ion => NAD + Glycerol 3-phosphate; catalysed by Glycerol-3-phosphate dehydrogenase [NAD(+)], cytoplasmic (GPD1)
2. Octanoyl-CoA + Glycerol 3-phosphate => Coenzyme A + LPA(8:0/0:0); catalysed by Glycerol-3-phosphate acyltransferase 1, mitochondrial (GPAM)
3. LPA(8:0/0:0) + Isopentadecanoyl-CoA => Coenzyme A + PA(8:0/i-15:0); catalysed by 1-acyl-sn-glycerol-3-phosphate acyltransferase alpha (AGPAT1)
4. Water + PA(8:0/i-15:0) => DG(8:0/i-15:0/0:0) + Phosphate; catalysed by Phosphatidate phosphatase LPIN1 (LPIN1)
5. DG(8:0/i-15:0/0:0) + Anteisopentacosanoyl-CoA => Coenzyme A + TG(8:0/i-15:0/a-25:0); catalysed by Diacylglycerol O-acyltransferase 1 (DGAT1)

Linked pathways
Glycolysis via Dihydroxyacetone phosphate

Proteins
Glycerol-3-phosphate acyltransferase 1, mitochondrial (GPAM, Q9HCL2); Glycerol-3-phosphate dehydrogenase [NAD(+)], cytoplasmic (GPD1, P21695); 1-acyl-sn-glycerol-3-phosphate acyltransferase alpha (AGPAT1, Q99943); Diacylglycerol O-acyltransferase 1 (DGAT1, O75907); Phosphatidate phosphatase LPIN1 (LPIN1, Q14693)

Metabolites
Anteisopentacosanoyl-CoA; Coenzyme A; DG(8:0/i-15:0/0:0); Dihydroxyacetone phosphate; Glycerol 3-phosphate; Hydrogen Ion; Isopentadecanoyl-CoA; LPA(8:0/0:0); NAD; NADH; Octanoyl-CoA; PA(8:0/i-15:0); Phosphate; TG(8:0/i-15:0/a-25:0); Water

Summary
A triglyceride (TG, triacylglycerol, TAG, or triacylglyceride) is an ester derived from glycerol and three fatty acids. Triglycerides are the main constituents of body fat in humans and other animals, as well as vegetable fat. They are also present in the blood to enable the bidirectional transference of adipose fat and blood glucose from the liver, and are a major component of human skin oils. (Wikipedia) De novo biosynthesis of triglycerides is also known as the phosphatidic acid pathway, and it is mainly associated with the liver and adipose tissue. All membrane-localized enzymes are coloured dark green in the image. First, dihydroxyacetone phosphate (or glycerone phosphate) from glycolysis is used by the cytosolic enzyme glycerol-3-phosphate dehydrogenase [NAD(+)] to synthesize sn-glycerol 3-phosphate. Second, the mitochondrial outer membrane enzyme glycerol-3-phosphate acyltransferase esterifies an acyl-group to the sn-1 position of sn-glycerol 3-phosphate to form 1-acyl-sn-glycerol 3-phosphate (lysophosphatidic acid or LPA). The next three steps are localized to the endoplasmic reticulum membrane. The enzyme 1-acyl-sn-glycerol-3-phosphate acyltransferase converts LPA into phosphatidic acid (1,2-diacyl-sn-glycerol 3-phosphate) by esterifying an acyl-group to the sn-2 position of the glycerol backbone. Next, magnesium-dependent phosphatidate phosphatase catalyzes the conversion of phosphatidic acid into diacylglycerol. Last, the enzyme diacylglycerol O-acyltransferase synthesizes triacylglycerol from diacylglycerol and a fatty acyl-CoA.

References
PMID 18238778, PMID 21873652, PMID 16214399, PMID 8944226, PMID 24549054, PMID 7772607, PMID 14702039, PMID 17974005

Pathway: De Novo Triacylglycerol Biosynthesis TG(8:0/i-15:0/a-25:0) (SMP0037620, PW038523)